One subsystem of bin_48 (hariszaf/microbetag), a genome-scale metabolic model of an organism or community that the file does not name: 11 reactions and 14 genes.
The model file names no subsystems; reactions are grouped by the subsystem or pathway that their identifiers have in BiGG, VMH, KEGG or MetaCyc, so a group may be only a fragment of its pathway.

reaction | equation | compartment | EC | gene rule | PMID
Folate reductase | Folate + NADPH + H+ -> 7,8-Dihydrofolate + NADP+ | cytosol | 1.5.1.3 | bin_48_peg_880 | -
Glycolaldehyde dehydrogenase | Glycolaldehyde + H2O + NAD+ -> Glycolate + 2 H+ + NADH | cytosol | 1.2.1.21 | bin_48_peg_2490 or bin_48_peg_455 or bin_48_peg_541 | -
Glycine Cleavage System | Glycine + NAD+ + 5,6,7,8-Tetrahydrofolate -> CO2 + 5,10-Methylenetetrahydrofolate + NADH + Ammonium | cytosol | 1.4.4.2, 1.8.1.4, 2.1.2.10 | (bin_48_peg_1814 and bin_48_peg_236) or (bin_48_peg_2107 and bin_48_peg_2108 and bin_48_peg_236) or (bin_48_peg_2107 and bin_48_peg_2108 and bin_48_peg_3105) | -
Methylenetetrahydrofolate dehydrogenase (NADP) | 5,10-Methylenetetrahydrofolate + NADP+ <-> 5,10-Methenyltetrahydrofolate + NADPH | cytosol | 1.5.1.5 | bin_48_peg_63 | -
Methenyltetrahydrofolate cyclohydrolase | H2O + 5,10-Methenyltetrahydrofolate <-> 10-Formyltetrahydrofolate + H+ | cytosol | 1.5.1.15, 3.5.4.9 | bin_48_peg_63 | -
Tetrahydrofolate aminomethyltransferase | H2O + 5,10-Methenyltetrahydrofolate -> 5-Formyltetrahydrofolate + H+ | cytosol | 2.1.2.10 | bin_48_peg_1194 | -
Aminomethyltransferase | 5-Formyltetrahydrofolate + H+ -> H2O + 5,10-Methenyltetrahydrofolate | cytosol | 2.1.2.10 | bin_48_peg_2108 | -
5 formethyltetrahydrofolate cyclo ligase | 5-Formyltetrahydrofolate + ATP -> ADP + 5,10-Methenyltetrahydrofolate + Phosphate | cytosol | 6.3.3.2 | bin_48_peg_1687 | -
Methylenetetrahydrofolate dehydrogenase  NAD | 5,10-Methylenetetrahydrofolate + NAD+ -> 5,10-Methenyltetrahydrofolate + NADH | cytosol | 1.5.1.15 | bin_48_peg_3649 | -
5,10-methylenetetrahydrofolate reductase (NADH) | 2 H+ + 5,10-Methylenetetrahydrofolate + NADH -> 5-Methyltetrahydrofolate + NAD+ | cytosol | 1.5.1.20 | bin_48_peg_3041 | -
5 10 methylenetetrahydrofolatereductase  NADPH | 2 H+ + 5,10-Methylenetetrahydrofolate + NADPH -> 5-Methyltetrahydrofolate + NADP+ | cytosol | 1.5.1.20 | bin_48_peg_3041 | -

Subsystem: Folate Metabolism